ModelinRefCondition_btocophe_c (bgoli/cbmpy-dev): Porphyrin and chlorophyll metabolism
Organism: an organism or community that the file does not name
19 reactions.
The model file names no subsystems; reactions are grouped by the subsystem or pathway that their identifiers have in BiGG, VMH, KEGG or MetaCyc, so a group may be only a fragment of its pathway.

1. precorrin-6A reductase, EC 1.3.1.54
   H+ + Nicotinamide adenine dinucleotide phosphate - reduced + Precorrin 6A → Nicotinamide adenine dinucleotide phosphate + Precorrin 6B  (cytosol)

2. precorrin-6Y C5,15-methyltransferase (decarboxylating), EC 2.1.1.132
   2 S-Adenosyl-L-methionine + Precorrin 6B → 2 H+ + CO2 + 2 S-Adenosyl-L-homocysteine + Precorrin 8  (cytosol)

3. Hydrogenobyrinate  <=> Hydrogenobyrinate a,c diamide
   2 ATP + H2O + 2 L-Glutamine + Reduced ferredoxin + Hydrogenobyrinate → 2 ADP + H+ + Diphosphate + 2 L-Glutamate + Oxidized ferredoxin + Hydrogenobyrinate a,c diamide  (cytosol)

4. chlorophyll a synthase, EC 2.5.1.62
   H+ + Chlorophyllide a + Phytyl diphosphate → Diphosphate + Chlorophyll a  (cytosol)

5. precorrin-2 C20-methyltransferase, EC 2.1.1.130
   S-Adenosyl-L-methionine + dihydrosirohydrochlorin → H+ + S-Adenosyl-L-homocysteine + Precorrin 3 A  (cytosol)

6. Precorrin 3A + Oxygen <=> Precorrin 3B
   H+ + 0.5 O2 + Precorrin 3 A → Precorrin 3B  (cytosol)

7. precorrin-3B C17-methyltransferase, EC 2.1.1.131
   S-Adenosyl-L-methionine + Precorrin 3B → 3 H+ + S-Adenosyl-L-homocysteine + Precorrin 4  (cytosol)

8. precorrin-4 C11-methyltransferase, EC 2.1.1.133
   S-Adenosyl-L-methionine + Precorrin 4 → H+ + S-Adenosyl-L-homocysteine + Precorrin 5  (cytosol)

9. cob(I)yrinic acid a,c-diamide adenosyltransferase, EC 2.5.1.17
   ATP + H+ + Cob(I)yrinate a,c diamide → Adenosyl cobyrinate diamide + Inorganic triphosphate  (cytosol)

10. uroporphyrinogen decarboxylase (uroporphyrinogen I), EC 4.1.1.37
   4 H+ + Uroporphyrinogen I → 4 CO2 + Coproporphyrinogen I  (cytosol)

11. Mg-protoporphyrin IX magnesium-lyase, EC 6.6.1.1
   ATP + H2O + Protoporphyrin + magnesium ⇌ ADP + 3 H+ + Phosphate + Magnesium protoporphyrin  (cytosol)

12. S-adenosyl-L-methionine_magnesium-protoporphyrin-IX O-methyltransferase, EC 2.1.1.11
   S-Adenosyl-L-methionine + Magnesium protoporphyrin → S-Adenosyl-L-homocysteine + Magnesium protoporphyrin monomethyl ester  (cytosol)

13. magnesium-protoporphyrin-IX 13-monomethyl ester,NADPH_h2o oxidoreductase (hydroxylating)
   H2O + Nicotinamide adenine dinucleotide phosphate + Magnesium protoporphyrin monomethyl ester → H+ + Nicotinamide adenine dinucleotide phosphate - reduced + 13(1)-Hydroxy-magnesium-protoporphyrin IX 13-monomethyl ester  (cytosol)

14. magnesium-protoporphyrin-IX 13-monomethyl ester,NADPH_oxygen oxidoreductase (hydroxylating), EC 1.14.13.81
   H+ + O2 + Nicotinamide adenine dinucleotide phosphate - reduced + 13(1)-Hydroxy-magnesium-protoporphyrin IX 13-monomethyl ester → 2 H2O + Nicotinamide adenine dinucleotide phosphate + 13(1)-Oxo-magnesium-protoporphyrin IX 13-monomethyl ester  (cytosol)

15. magnesium-protoporphyrin-IX 13-monomethyl ester NADPH_oxygen oxidoreductase (hydroxylating), EC 1.14.13.81
   H+ + O2 + Nicotinamide adenine dinucleotide phosphate - reduced + 13(1)-Oxo-magnesium-protoporphyrin IX 13-monomethyl ester → 2 H2O + Nicotinamide adenine dinucleotide phosphate + Divinylprotochlorophyllide  (cytosol)

16. divinyl protochlorophyllide a 8-vinyl-reductase, EC 1.3.1.75
   H+ + Nicotinamide adenine dinucleotide phosphate - reduced + Divinylprotochlorophyllide → Nicotinamide adenine dinucleotide phosphate + Protochlorophyllide  (cytosol)

17. magnesium-protoporphyrin-IX 13-monomethyl ester,NADPH
   Nicotinamide adenine dinucleotide phosphate + 13(1)-Oxo-magnesium-protoporphyrin IX 13-monomethyl ester → H+ + Nicotinamide adenine dinucleotide phosphate - reduced + Divinylprotochlorophyllide  (cytosol)

18. magnesium-protoporphyrin-IX 13-monomethyl ester,NADPH
   Nicotinamide adenine dinucleotide phosphate + 13(1)-Hydroxy-magnesium-protoporphyrin IX 13-monomethyl ester → H+ + Nicotinamide adenine dinucleotide phosphate - reduced + 13(1)-Oxo-magnesium-protoporphyrin IX 13-monomethyl ester  (cytosol)

19. magnesium-protoporphyrin-IX 13-monomethyl ester,NADPH_oxygen oxidoreductase (hydroxylating), EC 1.14.13.81
   H+ + O2 + Nicotinamide adenine dinucleotide phosphate - reduced + Magnesium protoporphyrin monomethyl ester → H2O + Nicotinamide adenine dinucleotide phosphate + 13(1)-Hydroxy-magnesium-protoporphyrin IX 13-monomethyl ester  (cytosol)